Organism: Caenorhabditis elegans
Category: Metabolic

## Description
A triglyceride (TG, triacylglycerol, TAG, or triacylglyceride) is an ester derived from glycerol and three fatty acids. Triglycerides are the main constituents of body fat in humans and other animals, as well as vegetable fat (Wikipedia). De novo biosynthesis of triglycerides is also known as the phosphatidic acid pathway. All membrane-localized enzymes are coloured dark green in the image. First, dihydroxyacetone phosphate (or glycerone phosphate) from glycolysis is used by the cytoplasmic enzyme glycerol-3-phosphate dehydrogenase [NAD(+)] to synthesize sn-glycerol 3-phosphate. Second, the mitochondrial outer membrane enzyme glycerol-3-phosphate acyltransferase esterifies an acyl-group to the sn-1 position of sn-glycerol 3-phosphate to form 1-acyl-sn-glycerol 3-phosphate (lysophosphatidic acid or LPA). The next three steps are localized to the endoplasmic reticulum membrane. The enzyme 1-acyl-sn-glycerol-3-phosphate acyltransferase converts LPA into phosphatidic acid (1,2-diacyl-sn-glycerol 3-phosphate) by esterifying an acyl-group to the sn-2 position of the glycerol backbone. Next, phosphatidate phosphatase catalyzes the conversion of phosphatidic acid into diacylglycerol. Last, the enzyme diacylglycerol O-acyltransferase synthesizes triacylglycerol from diacylglycerol and a fatty acyl-CoA.

## Reactions and transport
1. NADH + Dihydroxyacetone phosphate + Hydrogen Ion => NAD + Glycerol 3-phosphate; enzyme: Glycerol-3-phosphate dehydrogenase [NAD(+)], cytoplasmic (gpdh-2)
2. Isopentadecanoyl-CoA + Glycerol 3-phosphate => Coenzyme A + LPA(i-15:0/0:0); enzyme: Probable glycerol-3-phosphate acyltransferase, mitochondrial (acl-6)
3. Transport: LPA(i-15:0/0:0) [Mitochondrial Outer Membrane] => LPA(i-15:0/0:0) [Endoplasmic Reticulum Membrane]
4. LPA(i-15:0/0:0) + Palmityl-CoA => Coenzyme A + PA(i-15:0/16:0); enzyme: Putative 1-acyl-sn-glycerol-3-phosphate acyltransferase acl-1 (acl-1)
5. Water + PA(i-15:0/16:0) => DG(i-15:0/16:0/0:0) + Phosphate; enzyme: LiPIN (Mammalian lipodystrophy associated) homolog (lpin-1)
6. DG(i-15:0/16:0/0:0) + Arachidonyl-CoA => TG(i-15:0/16:0/20:4(5Z,8Z,11Z,14Z)) + Coenzyme A; enzyme: O-acyltransferase (mboa-2)

## Linked pathways
Glycolysis via Dihydroxyacetone phosphate

## Proteins
Probable glycerol-3-phosphate dehydrogenase 2 (gpdh-2, P34517); O-acyltransferase (mboa-2, Q9NCE1); LiPIN (Mammalian lipodystrophy associated) homolog (lpin-1, Q9XXT5); Putative 1-acyl-sn-glycerol-3-phosphate acyltransferase acl-1 (acl-1, Q93841); Probable glycerol-3-phosphate acyltransferase, mitochondrial (acl-6, Q22949)

## Metabolites
Arachidonyl-CoA; Coenzyme A; DG(i-15:0/16:0/0:0); Dihydroxyacetone phosphate; Glycerol 3-phosphate; Hydrogen Ion; Isopentadecanoyl-CoA; LPA(i-15:0/0:0); NAD; NADH; PA(i-15:0/16:0); Palmityl-CoA; Phosphate; TG(i-15:0/16:0/20:4(5Z,8Z,11Z,14Z)); Water

Pathway: De Novo Triacylglycerol Biosynthesis TG(i-15:0/16:0/20:4(5Z,8Z,11Z,14Z)) (SMP0085616, PW086635)